# Phosphatidylcholine Biosynthesis PC(22:5(7Z,10Z,13Z,16Z,19Z)/20:0) (PW168402)

Organism: Rattus norvegicus
Category: Metabolic
Propagated by homology from PW015823

## Description
Phosphatidylcholines (PC) are a class of phospholipids that incorporate a phosphocholine headgroup into a diacylglycerol backbone. They are the most abundant phospholipid in eukaryotic cell membranes and has both structural and signalling roles. In eukaryotes, there exist two phosphatidylcholine biosynthesis pathways: the Kennedy pathway and the methylation pathway. The Kennedy pathway begins with the direct phosphorylation of free choline into phosphocholine followed by conversion into CDP-choline and subsequently phosphatidylcholine. It is the major synthesis route in animals. The methylation pathway involves the 3 successive methylations of phosphatidylethanolamine to form phosphatidylcholine. The first reaction of the Kennedy pathway involves the cytosol-localized enzyme choline/ethanolamine kinase catalyzing the conversion of choline into phosphocholine. Second, choline-phosphate cytidylyltransferase, localized to the endoplasmic reticulum membrane, catalyzes the conversion of phosphocholine to CDP-choline. Last, choline/ethanolaminephosphotransferase catalyzes phosphatidylcholine biosynthesis from CDP-choline. It requires either magnesium or manganese ions as cofactors. A parallel Kennedy pathway forms phosphatidylethanolamine from ethanolamine - the only difference being a different enzyme, ethanolamine-phosphate cytidylyltransferase, catalyzing the second step. Phosphatidylethanolamine is also synthesized from phosphatidylserine in the mitochondrial membrane by phosphatidylserine decarboxylase. Phosphatidylethanolamine funnels into the methylation pathway in which phosphatidylethanolamine N-methyltransferase (PEMT) then catalyzes three sequential N-methylation steps to convert phosphatidylethanolamine to phosphatidylcholine. PEMT uses S-adenosyl-L-methionine as a methyl donor.

## Proteins
Ethanolamine-phosphate cytidylyltransferase (Pcyt2, Q6AZ30); Ethanolamine-phosphate cytidylyltransferase (Pcyt2, O88637); Phosphatidylethanolamine N-methyltransferase (Pemt, Q08388); Phosphatidylethanolamine N-methyltransferase (Pemt, Q5BK89); Choline-phosphate cytidylyltransferase; Choline/ethanolamine kinase; Choline/EthanolaminePhosphoTransferase

## Genes in the diagram
Pcyt1b, Etnk2, Selenoi, Pisd

## Metabolites
Adenosine diphosphate; Adenosine triphosphate; Carbon dioxide; CDP-Choline; CDP-ethanolamine; Choline; Cytidine monophosphate; Cytidine triphosphate; DG(22:5(7Z,10Z,13Z,16Z,19Z)/20:0/0:0); Ethanolamine; Hydrogen Ion; O-Phosphoethanolamine; PC(22:5(7Z,10Z,13Z,16Z,19Z)/20:0); PE(22:5(7Z,10Z,13Z,16Z,19Z)/20:0); PE-NMe(22:5(7Z,10Z,13Z,16Z,19Z)/20:0); PE-NMe2(22:5(7Z,10Z,13Z,16Z,19Z)/20:0); Phosphorylcholine; PS(22:5(7Z,10Z,13Z,16Z,19Z)/20:0); Pyrophosphate; S-Adenosylhomocysteine; S-Adenosylmethionine

## Reactions among these elements
1. Ethanolamine + Adenosine triphosphate => O-Phosphoethanolamine + Adenosine diphosphate + Hydrogen Ion; catalyst: Choline/ethanolamine kinase (Chka)
2. Cytidine triphosphate + O-Phosphoethanolamine => Pyrophosphate + CDP-ethanolamine; catalyst: Ethanolamine-phosphate cytidylyltransferase (Pcyt2)
3. CDP-ethanolamine + DG(22:5(7Z,10Z,13Z,16Z,19Z)/20:0/0:0) => Cytidine monophosphate + PE(22:5(7Z,10Z,13Z,16Z,19Z)/20:0); catalyst: Choline/ethanolaminephosphotransferase
4. S-Adenosylmethionine + PE(22:5(7Z,10Z,13Z,16Z,19Z)/20:0) => S-Adenosylhomocysteine + PE-NMe(22:5(7Z,10Z,13Z,16Z,19Z)/20:0); catalyst: Phosphatidylethanolamine N-methyltransferase
5. PE-NMe(22:5(7Z,10Z,13Z,16Z,19Z)/20:0) + S-Adenosylmethionine => PE-NMe2(22:5(7Z,10Z,13Z,16Z,19Z)/20:0) + S-Adenosylhomocysteine; catalyst: Phosphatidylethanolamine N-methyltransferase
6. S-Adenosylmethionine + PE-NMe2(22:5(7Z,10Z,13Z,16Z,19Z)/20:0) => S-Adenosylhomocysteine + PC(22:5(7Z,10Z,13Z,16Z,19Z)/20:0); catalyst: Phosphatidylethanolamine N-methyltransferase
7. Choline + Adenosine triphosphate => Phosphorylcholine + Adenosine diphosphate; catalyst: Choline/ethanolamine kinase (Chka)
8. Phosphorylcholine + Cytidine triphosphate + Hydrogen Ion => CDP-Choline + Pyrophosphate; catalyst: Choline-phosphate cytidylyltransferase (Pcyt1a)
9. CDP-Choline + DG(22:5(7Z,10Z,13Z,16Z,19Z)/20:0/0:0) => Cytidine monophosphate + Hydrogen Ion + PC(22:5(7Z,10Z,13Z,16Z,19Z)/20:0); catalyst: Choline/ethanolaminephosphotransferase
10. Phosphorylcholine => CDP-Choline; catalyst: Choline-phosphate cytidylyltransferase A (Pcyt2)
11. PS(22:5(7Z,10Z,13Z,16Z,19Z)/20:0) => PE(22:5(7Z,10Z,13Z,16Z,19Z)/20:0) + Carbon dioxide; catalyst: Phosphatidylserine decarboxylase